Pentose Phosphate Pathway in an organism or community that the file does not name
Subsystem of 2016_01_18_meoh_models (marichards/methanococcus), a genome-scale metabolic model of an organism or community that the file does not name. It holds 4 reactions and 4 genes.

1. Sedoheptulose-7-phosphate:D-glyceraldehyde-3-phosphate, EC 2.2.1.1
   Sedoheptulose7-phosphate + Glyceraldehyde3-phosphate ⇌ D-Xylulose5-phosphate + ribose-5-phosphate  (cytosol)
   Genes: mmp1113 or mmp1115

2. D-Ribose-5-phosphate ketol-isomerase, EC 5.3.1.6
   ribose-5-phosphate ⇌ D-Ribulose5-phosphate  (cytosol)
   Genes: mmp1189

3. D-Ribulose-5-phosphate 3-epimerase, EC 5.1.3.1
   D-Ribulose5-phosphate ⇌ D-Xylulose5-phosphate  (cytosol)
   Genes: mmp1114

4. D-Fructose 6-phosphate:D-glyceraldehyde-3-phosphate glycolaldehyde, EC 2.2.1.1
   D-fructose-6-phosphate + Glyceraldehyde3-phosphate ⇌ D-Xylulose5-phosphate + D-Erythrose4-phosphate  (cytosol)
   Genes: mmp1113 or mmp1115